Path2Models BMID000000140706: Phenylalanine, tyrosine and tryptophan biosynthesis
Organism: Uncultured methanogenic archaeon RC-I
30 reactions and 41 genes.
The model assigns no subsystems; reactions are grouped by the KEGG pathway of their KEGG reaction, so a group may be only a fragment of its pathway. Arrows are two-way because the pipeline did not curate directions.

1. L-serine hydro-lyase [adding 1-C-(indol-3-yl)glycerol 3-phosphate; L-tryptophan and glyceraldehyde-3-phosphate-forming], EC 4.2.1.20
   H2O + D-glyceraldehyde 3-phosphate + L-tryptophan zwitterion ⇌ L-serine + (1S,2R)-1-C-(indol-3-yl)glycerol 3-phosphate(2-)  (intracellular)
   Genes: RCI_RS02985 [RCIX2635] or trpA [RCIX793] or trpB [RCIX794] or MetaCyc_GH5P_465_MONOMER or MetaCyc_GH5P_1881_MONOMER or MetaCyc_GH5P_1882_MONOMER

2. (1S,2R)-1-C-(indol-3-yl)glycerol 3-phosphate D-glyceraldehyde-3-phosphate-lyase, EC 4.1.2.8, 4.2.1.20
   indole + D-glyceraldehyde 3-phosphate ⇌ (1S,2R)-1-C-(indol-3-yl)glycerol 3-phosphate(2-)  (intracellular)
   Genes: trpA [RCIX793] or MetaCyc_GH5P_1882_MONOMER

3. 1-(2-Carboxyphenylamino)-1-deoxy-D-ribulose-5-phosphate carboxy-lyase(cyclizing), EC 4.1.1.48
   H(+) + 1-(2-carboxylatophenylamino)-1-deoxy-D-ribulose 5-phosphate(3-) ⇌ CO(2) + H2O + (1S,2R)-1-C-(indol-3-yl)glycerol 3-phosphate(2-)  (intracellular)
   Genes: RCI_RS10150 [RCIX799] or MetaCyc_GH5P_1877_MONOMER

4. prephenate hydro-lyase (decarboxylating; phenylpyruvate-forming), EC 1.3.1.12, 4.2.1.51, 4.2.1.91
   H(+) + prephenate ⇌ CO(2) + H2O + keto-phenylpyruvate  (intracellular)
   Genes: pheA [RRC474] or MetaCyc_GH5P_65_MONOMER

5. L-arogenate hydro-lyase (decarboxylating; L-phenylalanine-forming), EC 4.2.1.51, 4.2.1.91
   H(+) + L-arogenate(1-) ⇌ CO(2) + H2O + L-phenylalanine  (intracellular)
   Genes: pheA [RRC474]

6. Prephenate:NAD+ oxidoreductase(decarboxylating), EC 1.3.1.12, 1.3.1.43, 1.3.1.52
   prephenate + NAD(+) ⇌ NADH(2-) + CO(2) + 3-(4-hydroxyphenyl)pyruvate  (intracellular)
   Genes: RCI_RS08140 [RCIX1314] or MetaCyc_GH5P_1507_MONOMER

7. L-tyrosine:2-oxoglutarate aminotransferase, EC 2.6.1.1, 2.6.1.5, 2.6.1.57, 2.6.1.9
   2-oxoglutarate + L-tyrosine zwitterion ⇌ 3-(4-hydroxyphenyl)pyruvate + L-glutamate  (intracellular)
   Genes: RCI_RS14905 [LRC221] or RCI_RS02210 [RRC58] or hisC [RCIX2460]

8. Prephenate:NADP+ oxidoreductase(decarboxylating), EC 1.3.1.13, 1.3.1.43
   CO(2) + 3-(4-hydroxyphenyl)pyruvate + NADPH ⇌ NADP(+) + prephenate  (intracellular)
   Genes: RCI_RS08140 [RCIX1314]

9. Shikimate:NADP+ 3-oxidoreductase, EC 1.1.1.25, 1.1.1.282
   H(+) + NADPH + 3-Dehydroshikimate ⇌ NADP(+) + shikimate  (intracellular)
   Genes: aroE [RCIX1312] or MetaCyc_GH5P_1508_MONOMER

10. ATP:shikimate 3-phosphotransferase, EC 2.7.1.71
   H(+) + 3-phosphoshikimate + ADP ⇌ ATP + shikimate  (intracellular)
   Genes: RCI_RS08130 [RCIX1316] or MetaCyc_GH5P_1505_MONOMER

11. Shikimate:pyrroloquinoline-quinone 3-oxidoreductase, EC 1.1.5.8, 1.1.99.25
   3-Dehydroshikimate + pyrroloquinoline quinol(3-) ⇌ pyrroloquinoline quinone + shikimate  (intracellular)
   Genes: aroE [RCIX1312]

12. shikimate:NAD+ 3-oxidoreductase, EC 1.1.1.-, 1.1.1.25, 1.1.1.282
   H(+) + NADH(2-) + 3-Dehydroshikimate ⇌ shikimate + NAD(+)  (intracellular)
   Genes: aroE [RCIX1312]

13. R08569, EC 1.4.1.-, 1.4.1.24
   H2O + 2-amino-2,3,7-trideoxy-D-lyxo-hept-6-ulosonate + NAD(+) ⇌ H(+) + NADH(2-) + NH4(+) + (-)-3-dehydroquinate  (intracellular)
   Genes: RCI_RS01845 [RRC152]

14. 3-Dehydroquinate hydro-lyase, EC 4.2.1.10
   H2O + 3-Dehydroshikimate ⇌ (-)-3-dehydroquinate  (intracellular)
   Genes: aroD [RCIX1512] or MetaCyc_GH5P_1342_MONOMER

15. 2-Dehydro-3-deoxy-D-arabino-heptonate 7-phosphate phosphate-lyase (cyclyzing), EC 4.2.3.4, 4.6.1.3
   (-)-3-dehydroquinate + phosphate ⇌ 7-phospho-2-dehydro-3-deoxy-D-arabino-heptonate  (intracellular)
   Genes: MetaCyc_GH5P_314_MONOMER

16. L-phenylalanine:NAD+ oxidoreductase (deaminating), EC 1.4.1.20, 1.4.1.9
   H2O + NAD(+) + L-phenylalanine ⇌ H(+) + NADH(2-) + NH4(+) + keto-phenylpyruvate  (intracellular)
   Genes: RCI_RS14905 [LRC221] or hisC [RCIX2460] or RCI_RS02210 [RRC58]

17. chorismate pyruvate-lyase (amino-accepting; anthranilate-forming), EC 4.1.3.27
   H(+) + anthranilate + H2O + pyruvate ⇌ NH4(+) + chorismate(2-)  (intracellular)
   Genes: RCI_RS16335 [RCIX796] or trpE [RCIX797]

18. 5-O-(1-Carboxyvinyl)-3-phosphoshikimate phosphate-lyase (chorismate-forming), EC 4.2.3.5
   chorismate(2-) + phosphate ⇌ 5-O-(1-carboxylatovinyl)-3-phosphonatoshikimate  (intracellular)
   Genes: aroC [RCIX509] or MetaCyc_GH5P_2092_MONOMER

19. Phosphoenolpyruvate:3-phosphoshikimate 5-O-(1-carboxyvinyl)-transferase, EC 2.5.1.19
   3-phosphoshikimate + phosphoenolpyruvate ⇌ 5-O-(1-carboxylatovinyl)-3-phosphonatoshikimate + phosphate  (intracellular)
   Genes: aroA [RCIX508] or MetaCyc_GH5P_2093_MONOMER

20. Chorismate pyruvate-lyase (amino-accepting), EC 4.1.3.27
   H(+) + anthranilate + pyruvate + L-glutamate ⇌ chorismate(2-) + L-glutamine zwitterion  (intracellular)
   Genes: RCI_RS16335 [RCIX796] or trpE [RCIX797] or MetaCyc_GH5P_1878_MONOMER or MetaCyc_GH5P_1879_MONOMER

21. Chorismate pyruvatemutase, EC 5.4.99.5
   chorismate(2-) ⇌ prephenate  (intracellular)
   Genes: RCI_RS08135 [RCIX1315] or MetaCyc_GH5P_1506_MONOMER

22. L-Phenylalanine:oxygen oxidoreductase (deaminating), EC 1.4.3.2
   H2O + dioxygen + L-phenylalanine ⇌ NH4(+) + keto-phenylpyruvate + hydrogen peroxide  (intracellular)
   Genes: RCI_RS14905 [LRC221] or hisC [RCIX2460] or RCI_RS02210 [RRC58]

23. L-Tyrosine:oxygen oxidoreductase (deaminating), EC 1.4.3.2
   H(+) + H2O + dioxygen + L-tyrosine zwitterion ⇌ H(+) + NH4(+) + 3-(4-hydroxyphenyl)pyruvate + hydrogen peroxide  (intracellular)
   Genes: RCI_RS14905 [LRC221] or hisC [RCIX2460] or RCI_RS02210 [RRC58]

24. L-tyrosine:pyruvate aminotransferase, EC 2.6.1.58
   pyruvate + L-tyrosine zwitterion ⇌ 3-(4-hydroxyphenyl)pyruvate + L-alanine zwitterion  (intracellular)
   Genes: RCI_RS14905 [LRC221] or hisC [RCIX2460] or RCI_RS02210 [RRC58]

25. L-phenylalanine:pyruvate aminotransferase, EC 2.6.1.58
   pyruvate + L-phenylalanine ⇌ keto-phenylpyruvate + L-alanine zwitterion  (intracellular)
   Genes: RCI_RS14905 [LRC221] or hisC [RCIX2460] or RCI_RS02210 [RRC58]

26. L-Phenylalanine:2-oxoglutarate aminotransferase, EC 2.6.1.1, 2.6.1.24, 2.6.1.42, 2.6.1.5, 2.6.1.57, 2.6.1.58, 2.6.1.60, 2.6.1.7, 2.6.1.9
   2-oxoglutarate + L-phenylalanine ⇌ keto-phenylpyruvate + L-glutamate  (intracellular)
   Genes: hisC [RCIX2460] or RCI_RS14905 [LRC221] or RCI_RS02210 [RRC58] or MetaCyc_MONOMERH5P_224 or MetaCyc_MONOMERH5P_221 or MetaCyc_GH5P_1010_MONOMER or MetaCyc_GH5P_1178_MONOMER or MetaCyc_GH5P_2703_MONOMER

27. L-serine hydro-lyase (adding indole; L-tryptophan-forming), EC 4.2.1.122, 4.2.1.20
   H2O + L-tryptophan zwitterion ⇌ indole + L-serine  (intracellular)
   Genes: RCI_RS02985 [RCIX2635] or trpB [RCIX794] or trpA [RCIX793] or MetaCyc_GH5P_1881_MONOMER

28. N-(5-Phospho-D-ribosyl)anthranilate:pyrophosphate phosphoribosyl-transferase, EC 2.4.2.18
   anthranilate + 5-phosphoribosyl diphosphate ⇌ diphosphate(3-) + N-(5-phosphonato-beta-D-ribosyl)anthranilate  (intracellular)
   Genes: RCI_RS16335 [RCIX796] or MetaCyc_GH5P_1879_MONOMER

29. N-(5-Phospho-beta-D-ribosyl)anthranilate ketol-isomerase, EC 5.3.1.24
   N-(5-phosphonato-beta-D-ribosyl)anthranilate ⇌ 1-(2-carboxylatophenylamino)-1-deoxy-D-ribulose 5-phosphate(3-)  (intracellular)
   Genes: RCI_RS10165 [RCIX795] or MetaCyc_GH5P_1880_MONOMER

30. R08568, EC 2.2.1.10
   2-amino-2,3,7-trideoxy-D-lyxo-hept-6-ulosonate + 2,3-dioxopropyl phosphate ⇌ 1-deoxy-D-threo-hexo-2,5-diulose 6-phosphate + L-aspartate 4-semialdehyde  (intracellular)
   Genes: RCI_RS01840 [RRC153]